Reactions with no subsystem in an organism or community that the file does not name (part 106 of 115)
Subsystem of modelKMX_Insulin (edkerk/pcSecYeastSpecies), a genome-scale metabolic model of an organism or community that the file does not name. It holds 17127 reactions and 738 genes.

16375. KLMA_20084 Misfolding (KLMA_20084_degradation_misfolding_c)
   KLMA 20084 misfolding -> KLMA 20084 subunit  (cytoplasm)

16376. r_KLMA_20084_subunit_degradation
   1306 ATP + 1306 H2O + KLMA 20084 subunit -> 1306 H+ + 1306 ADP + 1306 phosphate + 67 L-glycine + 79 L-serine + 97 L-glutamate + 33 L-glutamine + 78 L-aspartate + 78 L-alanine + 40 L-asparagine + 21 L-arginine + 56 L-threonine + 10 L-cysteine + 5 L-tryptophan + 27 L-methionine + 115 L-leucine + 63 L-valine + 54 L-isoleucine + 65 L-lysine + 36 L-proline + 24 L-histidine + 26 L-phenylalanine + 32 L-tyrosine  (cytoplasm)

16377. KLMA_20091 folding into c (KLMA_20091_folding_c)
   KLMA 20091 peptide -> KLMA 20091 folding  (cytoplasm)

16378. KLMA_20091 Misfolding (KLMA_20091_misfold_c)
   KLMA 20091 folding -> KLMA 20091 misfolding  (cytoplasm)

16379. KLMA_20091 Misfolding (KLMA_20091_degradation_misfolding_c)
   KLMA 20091 misfolding -> KLMA 20091 subunit  (cytoplasm)

16380. r_KLMA_20091_subunit_degradation
   106 ATP + 106 H2O + KLMA 20091 subunit -> 106 H+ + 106 ADP + 106 phosphate + 4 L-glycine + 8 L-serine + 3 L-glutamate + 3 L-glutamine + 2 L-aspartate + 6 L-alanine + L-asparagine + 4 L-arginine + 10 L-threonine + 5 L-cysteine + 2 L-methionine + 9 L-leucine + 7 L-valine + L-isoleucine + 7 L-lysine + 4 L-proline + 4 L-histidine + 3 L-phenylalanine  (cytoplasm)

16381. KLMA_20112 folding into c (KLMA_20112_folding_c)
   KLMA 20112 peptide -> KLMA 20112 folding  (cytoplasm)

16382. KLMA_20112 Misfolding (KLMA_20112_misfold_c)
   KLMA 20112 folding -> KLMA 20112 misfolding  (cytoplasm)

16383. KLMA_20112 Misfolding (KLMA_20112_degradation_misfolding_c)
   KLMA 20112 misfolding -> KLMA 20112 subunit  (cytoplasm)

16384. r_KLMA_20112_subunit_degradation
   279 ATP + 279 H2O + KLMA 20112 subunit -> 279 H+ + 279 ADP + 279 phosphate + 21 L-glycine + 17 L-serine + 14 L-glutamate + 6 L-glutamine + 12 L-aspartate + 16 L-alanine + 9 L-asparagine + 6 L-arginine + 16 L-threonine + 4 L-cysteine + 2 L-tryptophan + 6 L-methionine + 13 L-leucine + 16 L-valine + 17 L-isoleucine + 16 L-lysine + 3 L-proline + 4 L-histidine + 5 L-phenylalanine + 13 L-tyrosine  (cytoplasm)

16385. KLMA_20268 folding into c (KLMA_20268_folding_c)
   KLMA 20268 peptide -> KLMA 20268 folding  (cytoplasm)

16386. KLMA_20268 Misfolding (KLMA_20268_misfold_c)
   KLMA 20268 folding -> KLMA 20268 misfolding  (cytoplasm)

16387. KLMA_20268 Misfolding (KLMA_20268_degradation_misfolding_c)
   KLMA 20268 misfolding -> KLMA 20268 subunit  (cytoplasm)

16388. r_KLMA_20268_subunit_degradation
   334 ATP + 334 H2O + KLMA 20268 subunit -> 334 H+ + 334 ADP + 334 phosphate + 32 L-glycine + 18 L-serine + 10 L-glutamate + 11 L-glutamine + 7 L-aspartate + 22 L-alanine + 7 L-asparagine + 18 L-arginine + 16 L-threonine + L-cysteine + 3 L-tryptophan + 4 L-methionine + 20 L-leucine + 23 L-valine + 16 L-isoleucine + 20 L-lysine + 15 L-proline + 3 L-histidine + 7 L-phenylalanine + 5 L-tyrosine  (cytoplasm)

16389. KLMA_20318 folding into c (KLMA_20318_folding_c)
   KLMA 20318 peptide -> KLMA 20318 folding  (cytoplasm)

16390. KLMA_20318 Misfolding (KLMA_20318_misfold_c)
   KLMA 20318 folding -> KLMA 20318 misfolding  (cytoplasm)

16391. KLMA_20318 Misfolding (KLMA_20318_degradation_misfolding_c)
   KLMA 20318 misfolding -> KLMA 20318 subunit  (cytoplasm)

16392. r_KLMA_20318_subunit_degradation
   223 ATP + 223 H2O + KLMA 20318 subunit -> 223 H+ + 223 ADP + 223 phosphate + 5 L-glycine + 9 L-serine + 9 L-glutamate + 6 L-glutamine + 6 L-aspartate + 10 L-alanine + 6 L-asparagine + 17 L-arginine + 9 L-threonine + 2 L-tryptophan + 5 L-methionine + 12 L-leucine + 19 L-valine + 7 L-isoleucine + 18 L-lysine + 8 L-proline + 7 L-histidine + 8 L-phenylalanine + 10 L-tyrosine  (cytoplasm)

16393. KLMA_20339 folding into c (KLMA_20339_folding_c)
   KLMA 20339 peptide -> KLMA 20339 folding  (cytoplasm)

16394. KLMA_20339 Misfolding (KLMA_20339_misfold_c)
   KLMA 20339 folding -> KLMA 20339 misfolding  (cytoplasm)

16395. KLMA_20339 Misfolding (KLMA_20339_degradation_misfolding_c)
   KLMA 20339 misfolding -> KLMA 20339 subunit  (cytoplasm)

16396. r_KLMA_20339_subunit_degradation
   226 ATP + 226 H2O + KLMA 20339 subunit -> 226 H+ + 226 ADP + 226 phosphate + 16 L-glycine + 11 L-serine + 12 L-glutamate + 7 L-glutamine + 7 L-aspartate + 9 L-alanine + 7 L-asparagine + 17 L-arginine + 9 L-threonine + L-cysteine + L-tryptophan + 5 L-methionine + 11 L-leucine + 13 L-valine + 12 L-isoleucine + 16 L-lysine + 5 L-proline + 4 L-histidine + 6 L-phenylalanine + 6 L-tyrosine  (cytoplasm)

16397. KLMA_20340 folding into c (KLMA_20340_folding_c)
   KLMA 20340 peptide -> KLMA 20340 folding  (cytoplasm)

16398. KLMA_20340 Misfolding (KLMA_20340_misfold_c)
   KLMA 20340 folding -> KLMA 20340 misfolding  (cytoplasm)

16399. KLMA_20340 Misfolding (KLMA_20340_degradation_misfolding_c)
   KLMA 20340 misfolding -> KLMA 20340 subunit  (cytoplasm)

16400. r_KLMA_20340_subunit_degradation
   369 ATP + 369 H2O + KLMA 20340 subunit -> 369 H+ + 369 ADP + 369 phosphate + 25 L-glycine + 22 L-serine + 16 L-glutamate + 14 L-glutamine + 17 L-aspartate + 25 L-alanine + 11 L-asparagine + 9 L-arginine + 18 L-threonine + 5 L-cysteine + 6 L-tryptophan + 6 L-methionine + 24 L-leucine + 18 L-valine + 15 L-isoleucine + 16 L-lysine + 7 L-proline + 7 L-histidine + 13 L-phenylalanine + 11 L-tyrosine  (cytoplasm)

16401. KLMA_20355 folding into c (KLMA_20355_folding_c)
   KLMA 20355 peptide -> KLMA 20355 folding  (cytoplasm)

16402. KLMA_20355 Misfolding (KLMA_20355_misfold_c)
   KLMA 20355 folding -> KLMA 20355 misfolding  (cytoplasm)

16403. KLMA_20355 Misfolding (KLMA_20355_degradation_misfolding_c)
   KLMA 20355 misfolding -> KLMA 20355 subunit  (cytoplasm)

16404. r_KLMA_20355_subunit_degradation
   139 ATP + 139 H2O + KLMA 20355 subunit -> 139 H+ + 139 ADP + 139 phosphate + 9 L-glycine + 14 L-serine + 17 L-glutamate + 5 L-aspartate + 22 L-alanine + 4 L-asparagine + 2 L-threonine + 3 L-methionine + 11 L-leucine + 7 L-valine + 2 L-isoleucine + 6 L-lysine + 2 L-proline + 2 L-phenylalanine + 2 L-tyrosine  (cytoplasm)

16405. KLMA_20356 folding into c (KLMA_20356_folding_c)
   KLMA 20356 peptide -> KLMA 20356 folding  (cytoplasm)

16406. KLMA_20356 Misfolding (KLMA_20356_misfold_c)
   KLMA 20356 folding -> KLMA 20356 misfolding  (cytoplasm)

16407. KLMA_20356 Misfolding (KLMA_20356_degradation_misfolding_c)
   KLMA 20356 misfolding -> KLMA 20356 subunit  (cytoplasm)

16408. r_KLMA_20356_subunit_degradation
   184 ATP + 184 H2O + KLMA 20356 subunit -> 184 H+ + 184 ADP + 184 phosphate + 10 L-glycine + 7 L-serine + 12 L-glutamate + L-glutamine + L-aspartate + 13 L-alanine + 5 L-asparagine + 14 L-arginine + 7 L-threonine + 7 L-methionine + 11 L-leucine + 13 L-valine + 6 L-isoleucine + 12 L-lysine + 10 L-proline + 3 L-histidine + 6 L-phenylalanine + 5 L-tyrosine  (cytoplasm)

16409. KLMA_20403 folding into c (KLMA_20403_folding_c)
   KLMA 20403 peptide -> KLMA 20403 folding  (cytoplasm)

16410. KLMA_20403 Misfolding (KLMA_20403_misfold_c)
   KLMA 20403 folding -> KLMA 20403 misfolding  (cytoplasm)

16411. KLMA_20403 Misfolding (KLMA_20403_degradation_misfolding_c)
   KLMA 20403 misfolding -> KLMA 20403 subunit  (cytoplasm)

16412. r_KLMA_20403_subunit_degradation
   193 ATP + 193 H2O + KLMA 20403 subunit -> 193 H+ + 193 ADP + 193 phosphate + 18 L-glycine + 6 L-serine + 7 L-glutamate + 2 L-glutamine + 3 L-aspartate + 13 L-alanine + 2 L-asparagine + 11 L-arginine + 6 L-threonine + 2 L-tryptophan + 4 L-methionine + 12 L-leucine + 13 L-valine + 5 L-isoleucine + 19 L-lysine + 8 L-proline + 10 L-histidine + 4 L-phenylalanine + 5 L-tyrosine  (cytoplasm)

16413. KLMA_20409 folding into c (KLMA_20409_folding_c)
   KLMA 20409 peptide -> KLMA 20409 folding  (cytoplasm)

16414. KLMA_20409 Misfolding (KLMA_20409_misfold_c)
   KLMA 20409 folding -> KLMA 20409 misfolding  (cytoplasm)

16415. KLMA_20409 Misfolding (KLMA_20409_degradation_misfolding_c)
   KLMA 20409 misfolding -> KLMA 20409 subunit  (cytoplasm)

16416. r_KLMA_20409_subunit_degradation
   843 ATP + 843 H2O + KLMA 20409 subunit -> 843 H+ + 843 ADP + 843 phosphate + 38 L-glycine + 32 L-serine + 61 L-glutamate + 30 L-glutamine + 39 L-aspartate + 44 L-alanine + 38 L-asparagine + 36 L-arginine + 27 L-threonine + 5 L-cysteine + 7 L-tryptophan + 7 L-methionine + 71 L-leucine + 32 L-valine + 32 L-isoleucine + 66 L-lysine + 31 L-proline + 11 L-histidine + 24 L-phenylalanine + 19 L-tyrosine  (cytoplasm)

16417. KLMA_20442 folding into c (KLMA_20442_folding_c)
   KLMA 20442 peptide -> KLMA 20442 folding  (cytoplasm)

16418. KLMA_20442 Misfolding (KLMA_20442_misfold_c)
   KLMA 20442 folding -> KLMA 20442 misfolding  (cytoplasm)

16419. KLMA_20442 Misfolding (KLMA_20442_degradation_misfolding_c)
   KLMA 20442 misfolding -> KLMA 20442 subunit  (cytoplasm)

16420. r_KLMA_20442_subunit_degradation
   496 ATP + 496 H2O + KLMA 20442 subunit -> 496 H+ + 496 ADP + 496 phosphate + 30 L-glycine + 25 L-serine + 25 L-glutamate + 31 L-glutamine + 30 L-aspartate + 5 L-alanine + 10 L-asparagine + 20 L-arginine + 35 L-threonine + 6 L-methionine + 46 L-leucine + 20 L-valine + 35 L-isoleucine + 35 L-lysine + 10 L-proline + 5 L-histidine + 10 L-phenylalanine + 5 L-tyrosine  (cytoplasm)

16421. KLMA_20482 folding into c (KLMA_20482_folding_c)
   KLMA 20482 peptide -> KLMA 20482 folding  (cytoplasm)

16422. KLMA_20482 Misfolding (KLMA_20482_misfold_c)
   KLMA 20482 folding -> KLMA 20482 misfolding  (cytoplasm)

16423. KLMA_20482 Misfolding (KLMA_20482_degradation_misfolding_c)
   KLMA 20482 misfolding -> KLMA 20482 subunit  (cytoplasm)

16424. r_KLMA_20482_subunit_degradation
   417 ATP + 417 H2O + KLMA 20482 subunit -> 417 H+ + 417 ADP + 417 phosphate + 10 L-glycine + 22 L-serine + 30 L-glutamate + 11 L-glutamine + 19 L-aspartate + 18 L-alanine + 16 L-asparagine + 28 L-arginine + 16 L-threonine + 2 L-cysteine + L-tryptophan + 4 L-methionine + 33 L-leucine + 19 L-valine + 30 L-isoleucine + 34 L-lysine + 14 L-proline + 2 L-histidine + 10 L-phenylalanine + 3 L-tyrosine  (cytoplasm)

16425. KLMA_20492 folding into c (KLMA_20492_folding_c)
   KLMA 20492 peptide -> KLMA 20492 folding  (cytoplasm)

16426. KLMA_20492 Misfolding (KLMA_20492_misfold_c)
   KLMA 20492 folding -> KLMA 20492 misfolding  (cytoplasm)

16427. KLMA_20492 Misfolding (KLMA_20492_degradation_misfolding_c)
   KLMA 20492 misfolding -> KLMA 20492 subunit  (cytoplasm)

16428. r_KLMA_20492_subunit_degradation
   154 ATP + 154 H2O + KLMA 20492 subunit -> 154 H+ + 154 ADP + 154 phosphate + 3 L-glycine + 8 L-serine + 3 L-glutamate + 5 L-aspartate + 17 L-alanine + 8 L-asparagine + 19 L-arginine + 2 L-threonine + 4 L-cysteine + 3 L-methionine + 4 L-leucine + 10 L-valine + 6 L-isoleucine + 12 L-lysine + 8 L-proline + 3 L-histidine + L-phenylalanine + 4 L-tyrosine  (cytoplasm)

16429. KLMA_20495 folding into c (KLMA_20495_folding_c)
   KLMA 20495 peptide -> KLMA 20495 folding  (cytoplasm)

16430. KLMA_20495 Misfolding (KLMA_20495_misfold_c)
   KLMA 20495 folding -> KLMA 20495 misfolding  (cytoplasm)

16431. KLMA_20495 Misfolding (KLMA_20495_degradation_misfolding_c)
   KLMA 20495 misfolding -> KLMA 20495 subunit  (cytoplasm)

16432. r_KLMA_20495_subunit_degradation
   156 ATP + 156 H2O + KLMA 20495 subunit -> 156 H+ + 156 ADP + 156 phosphate + 6 L-glycine + 7 L-serine + 11 L-glutamate + 4 L-glutamine + 7 L-aspartate + 6 L-alanine + 5 L-asparagine + 3 L-arginine + 13 L-threonine + L-tryptophan + 2 L-methionine + 7 L-leucine + 11 L-valine + 6 L-isoleucine + 14 L-lysine + 4 L-proline + 2 L-histidine + 6 L-phenylalanine + 6 L-tyrosine  (cytoplasm)

16433. KLMA_20525 folding into c (KLMA_20525_folding_c)
   KLMA 20525 peptide -> KLMA 20525 folding  (cytoplasm)

16434. KLMA_20525 Misfolding (KLMA_20525_misfold_c)
   KLMA 20525 folding -> KLMA 20525 misfolding  (cytoplasm)

16435. KLMA_20525 Misfolding (KLMA_20525_degradation_misfolding_c)
   KLMA 20525 misfolding -> KLMA 20525 subunit  (cytoplasm)

16436. r_KLMA_20525_subunit_degradation
   484 ATP + 484 H2O + KLMA 20525 subunit -> 484 H+ + 484 ADP + 484 phosphate + 13 L-glycine + 18 L-serine + 25 L-glutamate + 14 L-glutamine + 28 L-aspartate + 18 L-alanine + 21 L-asparagine + 26 L-arginine + 14 L-threonine + 4 L-cysteine + 7 L-tryptophan + 13 L-methionine + 32 L-leucine + 27 L-valine + 19 L-isoleucine + 27 L-lysine + 15 L-proline + 10 L-histidine + 17 L-phenylalanine + 26 L-tyrosine  (cytoplasm)

16437. KLMA_20540 folding into c (KLMA_20540_folding_c)
   KLMA 20540 peptide -> KLMA 20540 folding  (cytoplasm)

16438. KLMA_20540 Misfolding (KLMA_20540_misfold_c)
   KLMA 20540 folding -> KLMA 20540 misfolding  (cytoplasm)

16439. KLMA_20540 Misfolding (KLMA_20540_degradation_misfolding_c)
   KLMA 20540 misfolding -> KLMA 20540 subunit  (cytoplasm)

16440. r_KLMA_20540_subunit_degradation
   326 ATP + 326 H2O + KLMA 20540 subunit -> 326 H+ + 326 ADP + 326 phosphate + 17 L-glycine + 18 L-serine + 23 L-glutamate + 11 L-glutamine + 13 L-aspartate + 23 L-alanine + 9 L-asparagine + 12 L-arginine + 22 L-threonine + L-tryptophan + 5 L-methionine + 25 L-leucine + 12 L-valine + 17 L-isoleucine + 17 L-lysine + 5 L-proline + 2 L-histidine + 4 L-phenylalanine + 16 L-tyrosine  (cytoplasm)

16441. KLMA_20558 folding into c (KLMA_20558_folding_c)
   KLMA 20558 peptide -> KLMA 20558 folding  (cytoplasm)

16442. KLMA_20558 Misfolding (KLMA_20558_misfold_c)
   KLMA 20558 folding -> KLMA 20558 misfolding  (cytoplasm)

16443. KLMA_20558 Misfolding (KLMA_20558_degradation_misfolding_c)
   KLMA 20558 misfolding -> KLMA 20558 subunit  (cytoplasm)

16444. r_KLMA_20558_subunit_degradation
   176 ATP + 176 H2O + KLMA 20558 subunit -> 176 H+ + 176 ADP + 176 phosphate + 8 L-glycine + 4 L-serine + 10 L-glutamate + 4 L-glutamine + 2 L-aspartate + 12 L-alanine + 4 L-asparagine + 8 L-arginine + 8 L-threonine + L-tryptophan + 2 L-methionine + 7 L-leucine + 15 L-valine + 6 L-isoleucine + 22 L-lysine + 6 L-proline + 5 L-histidine + 9 L-phenylalanine + 4 L-tyrosine  (cytoplasm)

16445. KLMA_20590 folding into c (KLMA_20590_folding_c)
   KLMA 20590 peptide -> KLMA 20590 folding  (cytoplasm)

16446. KLMA_20590 Misfolding (KLMA_20590_misfold_c)
   KLMA 20590 folding -> KLMA 20590 misfolding  (cytoplasm)

16447. KLMA_20590 Misfolding (KLMA_20590_degradation_misfolding_c)
   KLMA 20590 misfolding -> KLMA 20590 subunit  (cytoplasm)

16448. r_KLMA_20590_subunit_degradation
   141 ATP + 141 H2O + KLMA 20590 subunit -> 141 H+ + 141 ADP + 141 phosphate + 11 L-glycine + 8 L-serine + 17 L-glutamate + 2 L-glutamine + 6 L-aspartate + 27 L-alanine + L-asparagine + 2 L-threonine + 3 L-methionine + 9 L-leucine + 4 L-valine + 6 L-isoleucine + 7 L-lysine + 2 L-proline + 3 L-phenylalanine + 2 L-tyrosine  (cytoplasm)

16449. KLMA_20656 folding into c (KLMA_20656_folding_c)
   KLMA 20656 peptide -> KLMA 20656 folding  (cytoplasm)

16450. KLMA_20656 Misfolding (KLMA_20656_misfold_c)
   KLMA 20656 folding -> KLMA 20656 misfolding  (cytoplasm)

16451. KLMA_20656 Misfolding (KLMA_20656_degradation_misfolding_c)
   KLMA 20656 misfolding -> KLMA 20656 subunit  (cytoplasm)

16452. r_KLMA_20656_subunit_degradation
   551 ATP + 551 H2O + KLMA 20656 subunit -> 551 H+ + 551 ADP + 551 phosphate + 15 L-glycine + 30 L-serine + 31 L-glutamate + 21 L-glutamine + 29 L-aspartate + 34 L-alanine + 16 L-asparagine + 12 L-arginine + 26 L-threonine + 7 L-cysteine + L-tryptophan + 15 L-methionine + 57 L-leucine + 16 L-valine + 25 L-isoleucine + 38 L-lysine + 7 L-proline + 8 L-histidine + 15 L-phenylalanine + 22 L-tyrosine  (cytoplasm)

16453. KLMA_20661 folding into c (KLMA_20661_folding_c)
   KLMA 20661 peptide -> KLMA 20661 folding  (cytoplasm)

16454. KLMA_20661 Misfolding (KLMA_20661_misfold_c)
   KLMA 20661 folding -> KLMA 20661 misfolding  (cytoplasm)

16455. KLMA_20661 Misfolding (KLMA_20661_degradation_misfolding_c)
   KLMA 20661 misfolding -> KLMA 20661 subunit  (cytoplasm)

16456. r_KLMA_20661_subunit_degradation
   325 ATP + 325 H2O + KLMA 20661 subunit -> 325 H+ + 325 ADP + 325 phosphate + 23 L-glycine + 19 L-serine + 16 L-glutamate + 9 L-glutamine + 14 L-aspartate + 22 L-alanine + 7 L-asparagine + 10 L-arginine + 16 L-threonine + 2 L-tryptophan + 5 L-methionine + 23 L-leucine + 18 L-valine + 15 L-isoleucine + 18 L-lysine + 12 L-proline + 4 L-histidine + 9 L-phenylalanine + 9 L-tyrosine  (cytoplasm)

16457. KLMA_20742 folding into c (KLMA_20742_folding_c)
   KLMA 20742 peptide -> KLMA 20742 folding  (cytoplasm)

16458. KLMA_20742 Misfolding (KLMA_20742_misfold_c)
   KLMA 20742 folding -> KLMA 20742 misfolding  (cytoplasm)

16459. KLMA_20742 Misfolding (KLMA_20742_degradation_misfolding_c)
   KLMA 20742 misfolding -> KLMA 20742 subunit  (cytoplasm)

16460. r_KLMA_20742_subunit_degradation
   308 ATP + 308 H2O + KLMA 20742 subunit -> 308 H+ + 308 ADP + 308 phosphate + 17 L-glycine + 11 L-serine + 23 L-glutamate + 5 L-glutamine + 8 L-aspartate + 26 L-alanine + 6 L-asparagine + 19 L-arginine + 11 L-threonine + L-cysteine + 7 L-methionine + 17 L-leucine + 24 L-valine + 16 L-isoleucine + 20 L-lysine + 9 L-proline + 3 L-histidine + 8 L-phenylalanine + 7 L-tyrosine  (cytoplasm)

16461. KLMA_20760 folding into c (KLMA_20760_folding_c)
   KLMA 20760 peptide -> KLMA 20760 folding  (cytoplasm)

16462. KLMA_20760 Misfolding (KLMA_20760_misfold_c)
   KLMA 20760 folding -> KLMA 20760 misfolding  (cytoplasm)

16463. KLMA_20760 Misfolding (KLMA_20760_degradation_misfolding_c)
   KLMA 20760 misfolding -> KLMA 20760 subunit  (cytoplasm)

16464. r_KLMA_20760_subunit_degradation
   1484 ATP + 1484 H2O + KLMA 20760 subunit -> 1484 H+ + 1484 ADP + 1484 phosphate + 64 L-glycine + 82 L-serine + 107 L-glutamate + 49 L-glutamine + 73 L-aspartate + 74 L-alanine + 62 L-asparagine + 52 L-arginine + 49 L-threonine + 12 L-cysteine + 11 L-tryptophan + 24 L-methionine + 119 L-leucine + 75 L-valine + 76 L-isoleucine + 79 L-lysine + 53 L-proline + 20 L-histidine + 37 L-phenylalanine + 25 L-tyrosine  (cytoplasm)

16465. KLMA_20762 folding into c (KLMA_20762_folding_c)
   KLMA 20762 peptide -> KLMA 20762 folding  (cytoplasm)

16466. KLMA_20762 Misfolding (KLMA_20762_misfold_c)
   KLMA 20762 folding -> KLMA 20762 misfolding  (cytoplasm)

16467. KLMA_20762 Misfolding (KLMA_20762_degradation_misfolding_c)
   KLMA 20762 misfolding -> KLMA 20762 subunit  (cytoplasm)

16468. r_KLMA_20762_subunit_degradation
   137 ATP + 137 H2O + KLMA 20762 subunit -> 137 H+ + 137 ADP + 137 phosphate + 9 L-glycine + 4 L-serine + 3 L-glutamate + 10 L-glutamine + L-aspartate + 7 L-alanine + L-asparagine + 7 L-arginine + 8 L-threonine + 5 L-cysteine + 3 L-methionine + 7 L-leucine + 5 L-valine + L-isoleucine + 23 L-lysine + L-proline + 4 L-histidine + 4 L-phenylalanine + 4 L-tyrosine  (cytoplasm)

16469. KLMA_20783 folding into c (KLMA_20783_folding_c)
   KLMA 20783 peptide -> KLMA 20783 folding  (cytoplasm)

16470. KLMA_20783 Misfolding (KLMA_20783_misfold_c)
   KLMA 20783 folding -> KLMA 20783 misfolding  (cytoplasm)

16471. KLMA_20783 Misfolding (KLMA_20783_degradation_misfolding_c)
   KLMA 20783 misfolding -> KLMA 20783 subunit  (cytoplasm)

16472. r_KLMA_20783_subunit_degradation
   148 ATP + 148 H2O + KLMA 20783 subunit -> 148 H+ + 148 ADP + 148 phosphate + 8 L-glycine + 13 L-serine + 5 L-glutamate + 3 L-glutamine + 6 L-alanine + 7 L-asparagine + 9 L-arginine + 3 L-threonine + L-cysteine + L-tryptophan + 4 L-methionine + 7 L-leucine + 12 L-valine + 6 L-isoleucine + 11 L-lysine + 6 L-proline + 2 L-histidine + 5 L-phenylalanine + 6 L-tyrosine  (cytoplasm)

16473. KLMA_20810 folding into c (KLMA_20810_folding_c)
   KLMA 20810 peptide -> KLMA 20810 folding  (cytoplasm)

16474. KLMA_20810 Misfolding (KLMA_20810_misfold_c)
   KLMA 20810 folding -> KLMA 20810 misfolding  (cytoplasm)

16475. KLMA_20810 Misfolding (KLMA_20810_degradation_misfolding_c)
   KLMA 20810 misfolding -> KLMA 20810 subunit  (cytoplasm)

16476. r_KLMA_20810_subunit_degradation
   1111 ATP + 1111 H2O + KLMA 20810 subunit -> 1111 H+ + 1111 ADP + 1111 phosphate + 33 L-glycine + 93 L-serine + 41 L-glutamate + 34 L-glutamine + 49 L-aspartate + 34 L-alanine + 70 L-asparagine + 18 L-arginine + 63 L-threonine + 9 L-cysteine + 11 L-tryptophan + 13 L-methionine + 102 L-leucine + 62 L-valine + 54 L-isoleucine + 60 L-lysine + 29 L-proline + 17 L-histidine + 38 L-phenylalanine + 26 L-tyrosine  (cytoplasm)

16477. KLMA_30059 folding into c (KLMA_30059_folding_c)
   KLMA 30059 peptide -> KLMA 30059 folding  (cytoplasm)

16478. KLMA_30059 Misfolding (KLMA_30059_misfold_c)
   KLMA 30059 folding -> KLMA 30059 misfolding  (cytoplasm)

16479. KLMA_30059 Misfolding (KLMA_30059_degradation_misfolding_c)
   KLMA 30059 misfolding -> KLMA 30059 subunit  (cytoplasm)

16480. r_KLMA_30059_subunit_degradation
   1929 ATP + 1929 H2O + KLMA 30059 subunit -> 1929 H+ + 1929 ADP + 1929 phosphate + 78 L-glycine + 150 L-serine + 143 L-glutamate + 42 L-glutamine + 97 L-aspartate + 81 L-alanine + 63 L-asparagine + 59 L-arginine + 82 L-threonine + 19 L-cysteine + 7 L-tryptophan + 33 L-methionine + 182 L-leucine + 76 L-valine + 98 L-isoleucine + 84 L-lysine + 54 L-proline + 20 L-histidine + 72 L-phenylalanine + 45 L-tyrosine  (cytoplasm)

16481. KLMA_30060 folding into c (KLMA_30060_folding_c)
   KLMA 30060 peptide -> KLMA 30060 folding  (cytoplasm)

16482. KLMA_30060 Misfolding (KLMA_30060_misfold_c)
   KLMA 30060 folding -> KLMA 30060 misfolding  (cytoplasm)

16483. KLMA_30060 Misfolding (KLMA_30060_degradation_misfolding_c)
   KLMA 30060 misfolding -> KLMA 30060 subunit  (cytoplasm)

16484. r_KLMA_30060_subunit_degradation
   306 ATP + 306 H2O + KLMA 30060 subunit -> 306 H+ + 306 ADP + 306 phosphate + 13 L-glycine + 15 L-serine + 22 L-glutamate + 5 L-glutamine + 12 L-aspartate + 16 L-alanine + 7 L-asparagine + 13 L-arginine + 13 L-threonine + 3 L-cysteine + 2 L-tryptophan + 5 L-methionine + 22 L-leucine + 20 L-valine + 12 L-isoleucine + 27 L-lysine + 11 L-proline + 2 L-histidine + 9 L-phenylalanine + 8 L-tyrosine  (cytoplasm)

16485. KLMA_30066 folding into c (KLMA_30066_folding_c)
   KLMA 30066 peptide -> KLMA 30066 folding  (cytoplasm)

16486. KLMA_30066 Misfolding (KLMA_30066_misfold_c)
   KLMA 30066 folding -> KLMA 30066 misfolding  (cytoplasm)

16487. KLMA_30066 Misfolding (KLMA_30066_degradation_misfolding_c)
   KLMA 30066 misfolding -> KLMA 30066 subunit  (cytoplasm)

16488. r_KLMA_30066_subunit_degradation
   179 ATP + 179 H2O + KLMA 30066 subunit -> 179 H+ + 179 ADP + 179 phosphate + 8 L-glycine + 10 L-serine + 5 L-glutamate + 7 L-glutamine + 4 L-aspartate + 19 L-alanine + 3 L-asparagine + 10 L-arginine + 8 L-threonine + 4 L-tryptophan + 2 L-methionine + 11 L-leucine + 17 L-valine + 6 L-isoleucine + 16 L-lysine + 4 L-proline + 3 L-phenylalanine + 2 L-tyrosine  (cytoplasm)

16489. KLMA_30115 folding into c (KLMA_30115_folding_c)
   KLMA 30115 peptide -> KLMA 30115 folding  (cytoplasm)

16490. KLMA_30115 Misfolding (KLMA_30115_misfold_c)
   KLMA 30115 folding -> KLMA 30115 misfolding  (cytoplasm)

16491. KLMA_30115 Misfolding (KLMA_30115_degradation_misfolding_c)
   KLMA 30115 misfolding -> KLMA 30115 subunit  (cytoplasm)

16492. r_KLMA_30115_subunit_degradation
   423 ATP + 423 H2O + KLMA 30115 subunit -> 423 H+ + 423 ADP + 423 phosphate + 23 L-glycine + 32 L-serine + 14 L-glutamate + 9 L-glutamine + 23 L-aspartate + 32 L-alanine + 20 L-asparagine + 13 L-arginine + 19 L-threonine + L-cysteine + 11 L-tryptophan + 6 L-methionine + 25 L-leucine + 31 L-valine + 16 L-isoleucine + 16 L-lysine + 8 L-proline + 8 L-histidine + 11 L-phenylalanine + 9 L-tyrosine  (cytoplasm)

16493. KLMA_30116_Post_translation_PSTB_sec_Sgt2_Get4_Get5_complex
   KLMA 30116 peptide -> KLMA 30116 translocate 1  (cytoplasm)

16494. KLMA_30116_Post_translation_PSTB_sec_Get3_complex
   ATP + H2O + KLMA 30116 translocate 1 -> H+ + ADP + phosphate + KLMA 30116 translocate 2  (cytoplasm)

16495. KLMA_30184 folding into c (KLMA_30184_folding_c)
   KLMA 30184 peptide -> KLMA 30184 folding  (cytoplasm)

16496. KLMA_30184 Misfolding (KLMA_30184_misfold_c)
   KLMA 30184 folding -> KLMA 30184 misfolding  (cytoplasm)

16497. KLMA_30184 Misfolding (KLMA_30184_degradation_misfolding_c)
   KLMA 30184 misfolding -> KLMA 30184 subunit  (cytoplasm)

16498. r_KLMA_30184_subunit_degradation
   564 ATP + 564 H2O + KLMA 30184 subunit -> 564 H+ + 564 ADP + 564 phosphate + 29 L-glycine + 28 L-serine + 38 L-glutamate + 15 L-glutamine + 32 L-aspartate + 23 L-alanine + 11 L-asparagine + 22 L-arginine + 24 L-threonine + 4 L-cysteine + 13 L-methionine + 47 L-leucine + 27 L-valine + 29 L-isoleucine + 43 L-lysine + 23 L-proline + 7 L-histidine + 10 L-phenylalanine + 10 L-tyrosine  (cytoplasm)

16499. KLMA_30219 folding into c (KLMA_30219_folding_c)
   KLMA 30219 peptide -> KLMA 30219 folding  (cytoplasm)

16500. KLMA_30219 Misfolding (KLMA_30219_misfold_c)
   KLMA 30219 folding -> KLMA 30219 misfolding  (cytoplasm)

16501. KLMA_30219 Misfolding (KLMA_30219_degradation_misfolding_c)
   KLMA 30219 misfolding -> KLMA 30219 subunit  (cytoplasm)

16502. r_KLMA_30219_subunit_degradation
   321 ATP + 321 H2O + KLMA 30219 subunit -> 321 H+ + 321 ADP + 321 phosphate + 7 L-glycine + 16 L-serine + 17 L-glutamate + 17 L-glutamine + 11 L-aspartate + 15 L-alanine + 18 L-asparagine + 7 L-arginine + 10 L-threonine + 3 L-cysteine + 8 L-methionine + 24 L-leucine + 25 L-valine + 23 L-isoleucine + 30 L-lysine + 7 L-proline + L-histidine + 4 L-phenylalanine + 5 L-tyrosine  (cytoplasm)

16503. KLMA_30262 folding into c (KLMA_30262_folding_c)
   KLMA 30262 peptide -> KLMA 30262 folding  (cytoplasm)

16504. KLMA_30262 Misfolding (KLMA_30262_misfold_c)
   KLMA 30262 folding -> KLMA 30262 misfolding  (cytoplasm)

16505. KLMA_30262 Misfolding (KLMA_30262_degradation_misfolding_c)
   KLMA 30262 misfolding -> KLMA 30262 subunit  (cytoplasm)

16506. r_KLMA_30262_subunit_degradation
   442 ATP + 442 H2O + KLMA 30262 subunit -> 442 H+ + 442 ADP + 442 phosphate + 16 L-glycine + 17 L-serine + 18 L-glutamate + 14 L-glutamine + 24 L-aspartate + 14 L-alanine + 14 L-asparagine + 14 L-arginine + 15 L-threonine + 5 L-cysteine + 5 L-tryptophan + 9 L-methionine + 37 L-leucine + 24 L-valine + 24 L-isoleucine + 31 L-lysine + 17 L-proline + 8 L-histidine + 13 L-phenylalanine + 22 L-tyrosine  (cytoplasm)

16507. KLMA_30264 folding into c (KLMA_30264_folding_c)
   KLMA 30264 peptide -> KLMA 30264 folding  (cytoplasm)

16508. KLMA_30264 Misfolding (KLMA_30264_misfold_c)
   KLMA 30264 folding -> KLMA 30264 misfolding  (cytoplasm)

16509. KLMA_30264 Misfolding (KLMA_30264_degradation_misfolding_c)
   KLMA 30264 misfolding -> KLMA 30264 subunit  (cytoplasm)

16510. r_KLMA_30264_subunit_degradation
   503 ATP + 503 H2O + KLMA 30264 subunit -> 503 H+ + 503 ADP + 503 phosphate + 31 L-glycine + 21 L-serine + 18 L-glutamate + 8 L-glutamine + 17 L-aspartate + 31 L-alanine + 7 L-asparagine + 31 L-arginine + 29 L-threonine + L-cysteine + 7 L-tryptophan + 7 L-methionine + 22 L-leucine + 41 L-valine + 13 L-isoleucine + 45 L-lysine + 14 L-proline + 17 L-histidine + 15 L-phenylalanine + 13 L-tyrosine  (cytoplasm)

16511. KLMA_30457 folding into c (KLMA_30457_folding_c)
   KLMA 30457 peptide -> KLMA 30457 folding  (cytoplasm)

16512. KLMA_30457 Misfolding (KLMA_30457_misfold_c)
   KLMA 30457 folding -> KLMA 30457 misfolding  (cytoplasm)

16513. KLMA_30457 Misfolding (KLMA_30457_degradation_misfolding_c)
   KLMA 30457 misfolding -> KLMA 30457 subunit  (cytoplasm)

16514. r_KLMA_30457_subunit_degradation
   767 ATP + 767 H2O + KLMA 30457 subunit -> 767 H+ + 767 ADP + 767 phosphate + 28 L-glycine + 47 L-serine + 21 L-glutamate + 50 L-glutamine + 24 L-aspartate + 33 L-alanine + 51 L-asparagine + 28 L-arginine + 44 L-threonine + 2 L-cysteine + 6 L-tryptophan + 24 L-methionine + 53 L-leucine + 41 L-valine + 26 L-isoleucine + 26 L-lysine + 37 L-proline + 7 L-histidine + 28 L-phenylalanine + 15 L-tyrosine  (cytoplasm)

16515. KLMA_30466 folding into c (KLMA_30466_folding_c)
   KLMA 30466 peptide -> KLMA 30466 folding  (cytoplasm)

16516. KLMA_30466 Misfolding (KLMA_30466_misfold_c)
   KLMA 30466 folding -> KLMA 30466 misfolding  (cytoplasm)

16517. KLMA_30466 Misfolding (KLMA_30466_degradation_misfolding_c)
   KLMA 30466 misfolding -> KLMA 30466 subunit  (cytoplasm)

16518. r_KLMA_30466_subunit_degradation
   568 ATP + 568 H2O + KLMA 30466 subunit -> 568 H+ + 568 ADP + 568 phosphate + 35 L-glycine + 18 L-serine + 47 L-glutamate + 16 L-glutamine + 26 L-aspartate + 36 L-alanine + 13 L-asparagine + 31 L-arginine + 25 L-threonine + 2 L-cysteine + 16 L-methionine + 35 L-leucine + 21 L-valine + 35 L-isoleucine + 32 L-lysine + 20 L-proline + 4 L-histidine + 16 L-phenylalanine + 10 L-tyrosine  (cytoplasm)

16519. KLMA_30469 folding into c (KLMA_30469_folding_c)
   KLMA 30469 peptide -> KLMA 30469 folding  (cytoplasm)

16520. KLMA_30469 Misfolding (KLMA_30469_misfold_c)
   KLMA 30469 folding -> KLMA 30469 misfolding  (cytoplasm)

16521. KLMA_30469 Misfolding (KLMA_30469_degradation_misfolding_c)
   KLMA 30469 misfolding -> KLMA 30469 subunit  (cytoplasm)

16522. r_KLMA_30469_subunit_degradation
   435 ATP + 435 H2O + KLMA 30469 subunit -> 435 H+ + 435 ADP + 435 phosphate + 16 L-glycine + 19 L-serine + 27 L-glutamate + 12 L-glutamine + 23 L-aspartate + 17 L-alanine + 31 L-asparagine + 7 L-arginine + 18 L-threonine + 3 L-cysteine + 2 L-tryptophan + 9 L-methionine + 36 L-leucine + 27 L-valine + 23 L-isoleucine + 30 L-lysine + 12 L-proline + 9 L-histidine + 8 L-phenylalanine + 7 L-tyrosine  (cytoplasm)

16523. KLMA_30478 folding into c (KLMA_30478_folding_c)
   KLMA 30478 peptide -> KLMA 30478 folding  (cytoplasm)

16524. KLMA_30478 Misfolding (KLMA_30478_misfold_c)
   KLMA 30478 folding -> KLMA 30478 misfolding  (cytoplasm)

16525. KLMA_30478 Misfolding (KLMA_30478_degradation_misfolding_c)
   KLMA 30478 misfolding -> KLMA 30478 subunit  (cytoplasm)

16526. r_KLMA_30478_subunit_degradation
   1214 ATP + 1214 H2O + KLMA 30478 subunit -> 1214 H+ + 1214 ADP + 1214 phosphate + 57 L-glycine + 77 L-serine + 60 L-glutamate + 40 L-glutamine + 57 L-aspartate + 80 L-alanine + 41 L-asparagine + 27 L-arginine + 54 L-threonine + 8 L-cysteine + 5 L-tryptophan + 17 L-methionine + 107 L-leucine + 56 L-valine + 64 L-isoleucine + 72 L-lysine + 27 L-proline + 15 L-histidine + 36 L-phenylalanine + 35 L-tyrosine  (cytoplasm)

16527. KLMA_30493 folding into c (KLMA_30493_folding_c)
   KLMA 30493 peptide -> KLMA 30493 folding  (cytoplasm)

16528. KLMA_30493 Misfolding (KLMA_30493_misfold_c)
   KLMA 30493 folding -> KLMA 30493 misfolding  (cytoplasm)

16529. KLMA_30493 Misfolding (KLMA_30493_degradation_misfolding_c)
   KLMA 30493 misfolding -> KLMA 30493 subunit  (cytoplasm)

16530. r_KLMA_30493_subunit_degradation
   1186 ATP + 1186 H2O + KLMA 30493 subunit -> 1186 H+ + 1186 ADP + 1186 phosphate + 56 L-glycine + 84 L-serine + 59 L-glutamate + 31 L-glutamine + 68 L-aspartate + 64 L-alanine + 58 L-asparagine + 44 L-arginine + 51 L-threonine + 8 L-cysteine + 14 L-tryptophan + 8 L-methionine + 85 L-leucine + 56 L-valine + 62 L-isoleucine + 43 L-lysine + 23 L-proline + 19 L-histidine + 56 L-phenylalanine + 25 L-tyrosine  (cytoplasm)

16531. KLMA_30594 folding into c (KLMA_30594_folding_c)
   KLMA 30594 peptide -> KLMA 30594 folding  (cytoplasm)

16532. KLMA_30594 Misfolding (KLMA_30594_misfold_c)
   KLMA 30594 folding -> KLMA 30594 misfolding  (cytoplasm)

16533. KLMA_30594 Misfolding (KLMA_30594_degradation_misfolding_c)
   KLMA 30594 misfolding -> KLMA 30594 subunit  (cytoplasm)

16534. r_KLMA_30594_subunit_degradation
   349 ATP + 349 H2O + KLMA 30594 subunit -> 349 H+ + 349 ADP + 349 phosphate + 22 L-glycine + 21 L-serine + 26 L-glutamate + 5 L-glutamine + 22 L-aspartate + 24 L-alanine + 8 L-asparagine + 10 L-arginine + 10 L-threonine + 5 L-cysteine + 3 L-tryptophan + 4 L-methionine + 20 L-leucine + 19 L-valine + 12 L-isoleucine + 25 L-lysine + 9 L-proline + 6 L-histidine + 9 L-phenylalanine + 10 L-tyrosine  (cytoplasm)

16535. KLMA_30649 folding into c (KLMA_30649_folding_c)
   KLMA 30649 peptide -> KLMA 30649 folding  (cytoplasm)

16536. KLMA_30649 Misfolding (KLMA_30649_misfold_c)
   KLMA 30649 folding -> KLMA 30649 misfolding  (cytoplasm)

16537. KLMA_30649 Misfolding (KLMA_30649_degradation_misfolding_c)
   KLMA 30649 misfolding -> KLMA 30649 subunit  (cytoplasm)

16538. r_KLMA_30649_subunit_degradation
   370 ATP + 370 H2O + KLMA 30649 subunit -> 370 H+ + 370 ADP + 370 phosphate + 25 L-glycine + 23 L-serine + 12 L-glutamate + 16 L-glutamine + 17 L-aspartate + 25 L-alanine + 11 L-asparagine + 8 L-arginine + 17 L-threonine + 4 L-cysteine + 3 L-tryptophan + 7 L-methionine + 25 L-leucine + 20 L-valine + 19 L-isoleucine + 21 L-lysine + 9 L-proline + 10 L-histidine + 6 L-phenylalanine + 8 L-tyrosine  (cytoplasm)

16539. KLMA_30664 folding into c (KLMA_30664_folding_c)
   KLMA 30664 peptide -> KLMA 30664 folding  (cytoplasm)

16540. KLMA_30664 Misfolding (KLMA_30664_misfold_c)
   KLMA 30664 folding -> KLMA 30664 misfolding  (cytoplasm)

16541. KLMA_30664 Misfolding (KLMA_30664_degradation_misfolding_c)
   KLMA 30664 misfolding -> KLMA 30664 subunit  (cytoplasm)

16542. r_KLMA_30664_subunit_degradation
   214 ATP + 214 H2O + KLMA 30664 subunit -> 214 H+ + 214 ADP + 214 phosphate + 12 L-glycine + 10 L-serine + 12 L-glutamate + 6 L-glutamine + 7 L-aspartate + 16 L-alanine + 9 L-asparagine + 6 L-arginine + 6 L-threonine + L-cysteine + 3 L-methionine + 12 L-leucine + 13 L-valine + 14 L-isoleucine + 20 L-lysine + 11 L-proline + 2 L-histidine + 3 L-phenylalanine + 3 L-tyrosine  (cytoplasm)

16543. KLMA_30712 folding into c (KLMA_30712_folding_c)
   KLMA 30712 peptide -> KLMA 30712 folding  (cytoplasm)

16544. KLMA_30712 Misfolding (KLMA_30712_misfold_c)
   KLMA 30712 folding -> KLMA 30712 misfolding  (cytoplasm)

16545. KLMA_30712 Misfolding (KLMA_30712_degradation_misfolding_c)
   KLMA 30712 misfolding -> KLMA 30712 subunit  (cytoplasm)

16546. r_KLMA_30712_subunit_degradation
   172 ATP + 172 H2O + KLMA 30712 subunit -> 172 H+ + 172 ADP + 172 phosphate + 9 L-glycine + 9 L-serine + 7 L-glutamate + 6 L-glutamine + 7 L-aspartate + 6 L-alanine + 5 L-asparagine + 10 L-arginine + 10 L-threonine + 5 L-cysteine + 2 L-methionine + 14 L-leucine + 5 L-valine + 9 L-isoleucine + 17 L-lysine + 6 L-proline + 2 L-histidine + L-phenylalanine + 4 L-tyrosine  (cytoplasm)

16547. KLMA_40039 folding into c (KLMA_40039_folding_c)
   KLMA 40039 peptide -> KLMA 40039 folding  (cytoplasm)

16548. KLMA_40039 Misfolding (KLMA_40039_misfold_c)
   KLMA 40039 folding -> KLMA 40039 misfolding  (cytoplasm)

16549. KLMA_40039 Misfolding (KLMA_40039_degradation_misfolding_c)
   KLMA 40039 misfolding -> KLMA 40039 subunit  (cytoplasm)

16550. r_KLMA_40039_subunit_degradation
   101 ATP + 101 H2O + KLMA 40039 subunit -> 101 H+ + 101 ADP + 101 phosphate + 2 L-glycine + 3 L-serine + 3 L-glutamate + 3 L-glutamine + 3 L-aspartate + 7 L-alanine + 7 L-asparagine + 5 L-arginine + 4 L-threonine + 2 L-methionine + 10 L-leucine + 4 L-valine + 5 L-isoleucine + 13 L-lysine + 2 L-proline + 4 L-phenylalanine + 2 L-tyrosine  (cytoplasm)

16551. KLMA_40080 folding into c (KLMA_40080_folding_c)
   KLMA 40080 peptide -> KLMA 40080 folding  (cytoplasm)

16552. KLMA_40080 Misfolding (KLMA_40080_misfold_c)
   KLMA 40080 folding -> KLMA 40080 misfolding  (cytoplasm)

16553. KLMA_40080 Misfolding (KLMA_40080_degradation_misfolding_c)
   KLMA 40080 misfolding -> KLMA 40080 subunit  (cytoplasm)

16554. r_KLMA_40080_subunit_degradation
   265 ATP + 265 H2O + KLMA 40080 subunit -> 265 H+ + 265 ADP + 265 phosphate + 13 L-glycine + 10 L-serine + 7 L-glutamate + 11 L-glutamine + 5 L-aspartate + 14 L-alanine + 12 L-asparagine + 32 L-arginine + 9 L-threonine + L-cysteine + 5 L-tryptophan + 2 L-methionine + 13 L-leucine + 15 L-valine + 6 L-isoleucine + 22 L-lysine + 6 L-proline + 6 L-histidine + 4 L-phenylalanine + 12 L-tyrosine  (cytoplasm)

16555. KLMA_40094 folding into c (KLMA_40094_folding_c)
   KLMA 40094 peptide -> KLMA 40094 folding  (cytoplasm)

16556. KLMA_40094 Misfolding (KLMA_40094_misfold_c)
   KLMA 40094 folding -> KLMA 40094 misfolding  (cytoplasm)

16557. KLMA_40094 Misfolding (KLMA_40094_degradation_misfolding_c)
   KLMA 40094 misfolding -> KLMA 40094 subunit  (cytoplasm)

16558. r_KLMA_40094_subunit_degradation
   196 ATP + 196 H2O + KLMA 40094 subunit -> 196 H+ + 196 ADP + 196 phosphate + 9 L-glycine + 15 L-serine + 7 L-glutamate + 3 L-glutamine + 4 L-aspartate + 13 L-alanine + 6 L-asparagine + 13 L-arginine + 5 L-threonine + 2 L-tryptophan + 4 L-methionine + 14 L-leucine + 10 L-valine + 12 L-isoleucine + 15 L-lysine + 7 L-proline + 4 L-histidine + 3 L-phenylalanine + 6 L-tyrosine  (cytoplasm)

16559. KLMA_40189 folding into c (KLMA_40189_folding_c)
   KLMA 40189 peptide -> KLMA 40189 folding  (cytoplasm)

16560. KLMA_40189 Misfolding (KLMA_40189_misfold_c)
   KLMA 40189 folding -> KLMA 40189 misfolding  (cytoplasm)

16561. KLMA_40189 Misfolding (KLMA_40189_degradation_misfolding_c)
   KLMA 40189 misfolding -> KLMA 40189 subunit  (cytoplasm)

16562. r_KLMA_40189_subunit_degradation
   87 ATP + 87 H2O + KLMA 40189 subunit -> 87 H+ + 87 ADP + 87 phosphate + 6 L-glycine + 3 L-serine + 6 L-glutamate + L-glutamine + 3 L-aspartate + 2 L-alanine + L-asparagine + 10 L-arginine + 7 L-threonine + 3 L-methionine + 6 L-leucine + 10 L-valine + 3 L-isoleucine + 4 L-lysine + 2 L-proline + L-phenylalanine  (cytoplasm)

16563. KLMA_40274 folding into c (KLMA_40274_folding_c)
   KLMA 40274 peptide -> KLMA 40274 folding  (cytoplasm)

16564. KLMA_40274 Misfolding (KLMA_40274_misfold_c)
   KLMA 40274 folding -> KLMA 40274 misfolding  (cytoplasm)

16565. KLMA_40274 Misfolding (KLMA_40274_degradation_misfolding_c)
   KLMA 40274 misfolding -> KLMA 40274 subunit  (cytoplasm)

16566. r_KLMA_40274_subunit_degradation
   1914 ATP + 1914 H2O + KLMA 40274 subunit -> 1914 H+ + 1914 ADP + 1914 phosphate + 84 L-glycine + 121 L-serine + 114 L-glutamate + 62 L-glutamine + 85 L-aspartate + 79 L-alanine + 73 L-asparagine + 74 L-arginine + 55 L-threonine + 5 L-cysteine + 13 L-tryptophan + 31 L-methionine + 133 L-leucine + 84 L-valine + 93 L-isoleucine + 123 L-lysine + 75 L-proline + 36 L-histidine + 77 L-phenylalanine + 57 L-tyrosine  (cytoplasm)